AGORA2 Escherichia coli P0304816 13, a genome-scale metabolic model of Escherichia coli P0304816 13: subsystems with one or two reactions

Carbon fixation pathways in prokaryotes
1. 3-Hydroxypropionyl-CoA hydro-lyase (3HPCOAHL)
   3-hydroxypropanoyl-CoA(4-) <=> Water + acryloyl-CoA(4-)  (cytosol)
   Genes: ECP030481613_RS04610 or ECP030481613_RS12355

Benzoate degradation
1. 3-oxoadipyl-CoA thiolase (3OXCOAT), EC 2.3.1.174
   Coenzyme A + 3-Oxoadipyl-CoA => Acetyl-CoA + Succinyl-CoA  (cytosol)

Aminobenzoate degradation
1. 4-Nitrophenyl phosphate phosphohydrolase (4NTPPH2), EC 3.1.3.1, 3.1.3.2, 3.1.3.41
   4-nitrophenyl phosphate(2-) + Water => proton + hydrogenphosphate + 4-Hydroxynitrobenzene, p-Nitrophenol  (cytosol)
   Genes: ECP030481613_RS22195
2. Acylamide aminohydrolase (BZAMAH), EC 3.5.1.4
   Benzamide + Water => benzoate + Ammonium  (cytosol)
   Genes: ECP030481613_RS22990

Beta-alanine metabolism
1. Aminobutyraldehyde Dehydrogenase (ABUTD), EC 1.2.1.-, 1.2.1.19, 1.2.1.3
   4-Aminobutanal + Water + Nicotinamide adenine dinucleotide => 4-Aminobutanoate + 2 proton + Nicotinamide adenine dinucleotide - reduced  (cytosol)
   Genes: ECP030481613_RS16880
2. Aspartate 1-Decarboxylase (ASP1DC), EC 4.1.1.11, 4.1.1.15
   L-aspartate + proton => beta-alanine + Carbon dioxide  (cytosol)
   Genes: 1116189.3.110.peg

Transport, extracellular
1. Benzamide diffusion extracellular to periplasm (BZAMtex)
   Benzamide [extracellular space] <=> Benzamide [periplasm]

Biosynthesis of siderophore group nonribosomal peptides
1. isochorismatase (ICHORT), EC 3.3.2.1
   Water + Isochorismate => 2,3-Dihydro-2,3-dihydroxybenzoate + Pyruvate  (cytosol)
   Genes: ECP030481613_RS21260
2. 2,3-dihydro-2,3-dihydroxybenzoate dehydrogenase (DHBD), EC 1.3.1.28
   2,3-Dihydro-2,3-dihydroxybenzoate + Nicotinamide adenine dinucleotide <=> 2,3-Dihydroxybenzoate + proton + Nicotinamide adenine dinucleotide - reduced  (cytosol)
   Genes: ECP030481613_RS21255

Nucleotide sugar metabolism
1. Glucose-1-Phosphate Thymidylyltransferase (G1PTT), EC 2.7.7.24
   dTTP + D-Glucose 1-phosphate + proton => dTDP-glucose(2-) + Diphosphate  (cytosol)
   Genes: ECP030481613_RS22290 or ECP030481613_RS13740 or ECP030481613_RS04910
2. DTDPglucose 4, 6-Dehydratase (TDPGDH), EC 4.2.1.46
   dTDP-glucose(2-) => dTDP-4-dehydro-6-deoxy-alpha-D-glucose(2-) + Water  (cytosol)
   Genes: ECP030481613_RS04915 or ECP030481613_RS13730

Heparan sulfate degradation
1. B-galactosidase (Lactulose) (GALASE_LACTL)
   Water + Lactulose => D-Fructose + D-Galactose  (cytosol)
   Genes: 1116189.3.334_12.peg

tRNA Charging
1. glutamyl-tRNA reductase (GLUTRR), EC 1.2.1.70
   L-Glutamyl-tRNA(Glu) + proton + Nicotinamide adenine dinucleotide phosphate - reduced => L-Glutamate 1-semialdehyde + Nicotinamide adenine dinucleotide phosphate + tRNA (Glu)  (cytosol)
   Genes: ECP030481613_RS17735
2. Glutamyl-tRNA synthetase (GLUTRS), EC 6.1.1.17
   ATP + L-glutamate + tRNA (Glu) => AMP + L-Glutamyl-tRNA(Glu) + Diphosphate  (cytosol)
   Genes: ECP030481613_RS12135

Miscellaneous
1. Carboxylic Acid Dissociation (H2CO3D), EC 4.2.1.1
   Carbon dioxide + Water <=> proton + Bicarbonate  (cytosol)
   Genes: ECP030481613_RS23390 or ECP030481613_RS22385

Squalene and cholesterol synthesis
1. Isopentenyl-Diphosphate D-Isomerase (IPDDI), EC 5.3.3.2
   Isopentenyl diphosphate <=> Dimethylallyl diphosphate  (cytosol)
   Genes: ECP030481613_RS09505

Oxidative phosphorylation
1. Inorganic Diphosphatase (PPA), EC 3.6.1.1
   Water + Diphosphate => proton + 2 hydrogenphosphate  (cytosol)
   Genes: ECP030481613_RS02785

Lipoate metabolism
1. RE1944 (RE1944C), EC 2.3.1.65
   ATP + Lipoate <=> lipoyl-AMP(1-) + Diphosphate  (cytosol)
   Genes: ECP030481613_RS30470 or ECP030481613_RS30465

Selenoamino acid metabolism
1. Selenophosphate Synthase (SELNPS), EC 2.7.9.3
   ATP + Water + Selenide => AMP + hydrogenphosphate + Selenophosphate  (cytosol)
   Genes: ECP030481613_RS15245

Naphthalene degradation
1. Acetyl-CoA:acetoacetyl-CoA transferase, alpha subunit (EC 2.8.3.8) (SNCOAT), EC 2.8.3.-
   Naphthyl-2-methyl-succinic acid + Succinyl-CoA <=> Naphthyl-2-methyl-succinyl-CoA + Succinate  (cytosol)
   Genes: ECP030481613_RS15590 and ECP030481613_RS15590